C_beijerinckii_791 (DriesClose/Validation-PaRMMoSaHN): guanine and guanosine salvage II
Organism: an organism or community that the file does not name
7 reactions and 4 genes.

reaction | equation | compartment | EC | gene rule | PMID
rxn00139_c0: AMP:diphosphate phospho-D-ribosyltransferase | PRPP + Adenine => PPi + H+ + AMP | cytosol | 2.4.2.7 | HFBJIN_00600 or HFBJIN_08340 or HFBJIN_21745 | -
rxn00836_c0: IMP:diphosphate phospho-D-ribosyltransferase | PRPP + HYXN => PPi + H+ + IMP | cytosol | 2.4.2.8 | HFBJIN_00600 or HFBJIN_21745 | -
rxn00915_c0: GMP:diphosphate 5-phospho-alpha-D-ribosyltransferase | PRPP + Guanine => PPi + H+ + GMP | cytosol | 2.4.2.7 | HFBJIN_00600 or HFBJIN_08340 or HFBJIN_12635 or HFBJIN_21745 | -
rxn01544_c0: XMP:pyrophosphate phosphoribosyltransferase | PRPP + XAN => PPi + H+ + XMP | cytosol | 2.4.2.22 | HFBJIN_00600 or HFBJIN_12635 or HFBJIN_21745 | -
rxn11765_c0: 6-thioinosine 5'-monophosphate:diphosphate phospho-D-ribosyltransferase | PRPP + Mercaptopurine <=> PPi + 6-Thioinosine 5'-monophosphate | cytosol | 2.4.2.8 | HFBJIN_00600 or HFBJIN_21745 | -
rxn11766_c0: 6-methylthiopurine 5'-monophosphate ribonucleotide:diphosphate phospho-D-ribosyltransferase | PRPP + 6-Methylmercaptopurine => PPi + 6-Methylthioinosine-5'-monophosphate | cytosol | 2.4.2.8 | HFBJIN_00600 or HFBJIN_21745 | -
rxn11773_c0: 6-thioguanosine monophosphate:diphosphate phospho-D-ribosyltransferase | PRPP + Thioguanine <=> PPi + 6-Thioguanosine monophosphate | cytosol | 2.4.2.8 | HFBJIN_00600 or HFBJIN_21745 | -